De Novo Triacylglycerol Biosynthesis TG(a-25:0/i-22:0/21:0) (SMP0039558, PW040462)

Organism: Homo sapiens
Category: Metabolic

Steps:
1. NADH + Dihydroxyacetone phosphate + Hydrogen Ion => NAD + Glycerol 3-phosphate; enzyme: Glycerol-3-phosphate dehydrogenase [NAD(+)], cytoplasmic (GPD1)
2. Anteisopentacosanoyl-CoA + Glycerol 3-phosphate => Coenzyme A + LPA(a-25:0/0:0); enzyme: Glycerol-3-phosphate acyltransferase 1, mitochondrial (GPAM)
3. LPA(a-25:0/0:0) + Isodocosanoyl-CoA => Coenzyme A + PA(a-25:0/i-22:0); enzyme: 1-acyl-sn-glycerol-3-phosphate acyltransferase alpha (AGPAT1)
4. Water + PA(a-25:0/i-22:0) => DG(a-25:0/i-22:0/0:0) + Phosphate; enzyme: Phosphatidate phosphatase LPIN1 (LPIN1)
5. DG(a-25:0/i-22:0/0:0) + Heneicosanoyl-CoA => Coenzyme A + TG(a-25:0/i-22:0/21:0); enzyme: Diacylglycerol O-acyltransferase 1 (DGAT1)

Linked pathways:
Glycolysis via Dihydroxyacetone phosphate

Proteins:
Glycerol-3-phosphate acyltransferase 1, mitochondrial (GPAM, Q9HCL2); Glycerol-3-phosphate dehydrogenase [NAD(+)], cytoplasmic (GPD1, P21695); 1-acyl-sn-glycerol-3-phosphate acyltransferase alpha (AGPAT1, Q99943); Diacylglycerol O-acyltransferase 1 (DGAT1, O75907); Phosphatidate phosphatase LPIN1 (LPIN1, Q14693)

Metabolites:
Anteisopentacosanoyl-CoA; Coenzyme A; DG(a-25:0/i-22:0/0:0); Dihydroxyacetone phosphate; Glycerol 3-phosphate; Heneicosanoyl-CoA; Hydrogen Ion; Isodocosanoyl-CoA; LPA(a-25:0/0:0); NAD; NADH; PA(a-25:0/i-22:0); Phosphate; TG(a-25:0/i-22:0/21:0); Water

Summary:
A triglyceride (TG, triacylglycerol, TAG, or triacylglyceride) is an ester derived from glycerol and three fatty acids. Triglycerides are the main constituents of body fat in humans and other animals, as well as vegetable fat. They are also present in the blood to enable the bidirectional transference of adipose fat and blood glucose from the liver, and are a major component of human skin oils. (Wikipedia) De novo biosynthesis of triglycerides is also known as the phosphatidic acid pathway, and it is mainly associated with the liver and adipose tissue. All membrane-localized enzymes are coloured dark green in the image. First, dihydroxyacetone phosphate (or glycerone phosphate) from glycolysis is used by the cytosolic enzyme glycerol-3-phosphate dehydrogenase [NAD(+)] to synthesize sn-glycerol 3-phosphate. Second, the mitochondrial outer membrane enzyme glycerol-3-phosphate acyltransferase esterifies an acyl-group to the sn-1 position of sn-glycerol 3-phosphate to form 1-acyl-sn-glycerol 3-phosphate (lysophosphatidic acid or LPA). The next three steps are localized to the endoplasmic reticulum membrane. The enzyme 1-acyl-sn-glycerol-3-phosphate acyltransferase converts LPA into phosphatidic acid (1,2-diacyl-sn-glycerol 3-phosphate) by esterifying an acyl-group to the sn-2 position of the glycerol backbone. Next, magnesium-dependent phosphatidate phosphatase catalyzes the conversion of phosphatidic acid into diacylglycerol. Last, the enzyme diacylglycerol O-acyltransferase synthesizes triacylglycerol from diacylglycerol and a fatty acyl-CoA.

References:
PMID 18238778, PMID 21873652, PMID 16214399, PMID 8944226, PMID 24549054, PMID 7772607, PMID 14702039, PMID 17974005